One subsystem of 2702.93 (emmamglass/bacterialvaginosis_interactions), a genome-scale metabolic model of Gardnerella vaginalis: 8 reactions and 6 genes.
The model file names no subsystems; reactions are grouped by the subsystem or pathway that their identifiers have in BiGG, VMH, KEGG or MetaCyc, so a group may be only a fragment of its pathway.
Identifiers like bgx:ESN35_02905 are KEGG genes, often of other species, which seem to stand in for this genome's matching genes.

1. Tyrosine Transaminase, EC 2.6.1.1, 2.6.1.5, 2.6.1.57
   L-Tyrosine + 2-Oxoglutarate <=> L-Glutamate + p-hydroxyphenylpyruvate  (cytosol)
   Genes: bgx:ESN35_02905 or bgx:ESN35_09405 or mdv:C5Q96_00430

2. rxn04673, EC 2.5.1.-
   1-4-Dihydroxy-2-naphthoate + Phytyl diphosphate => Demethylphylloquinone + CO2 + PPi + 2 H+  (cytosol)
   Genes: bpsc:BBPC_0404

3. rxn04674, EC 2.1.1.163
   S-Adenosyl-L-methionine + Demethylphylloquinone => Vitamin K1 + S-Adenosyl-homocysteine + H+  (cytosol)
   Genes: stf:Ssal_02068

4. R08774, EC 2.1.1.201
   2-Polyprenyl-6-methoxy-1,4-benzoquinone + S-Adenosyl-L-methionine <=> 2-Polyprenyl-3-methyl-6-methoxy-1,4-benzoquinone + S-Adenosyl-homocysteine + H+  (cytosol)
   Genes: stf:Ssal_02068

5. S-Adenosyl-L-Methione:Demethylmenaquinone Methyltransferase, EC 2.1.1.163
   S-Adenosyl-L-methionine + 2dmmq7 <=> S-Adenosyl-homocysteine + H+ + mql7  (cytosol)
   Genes: stf:Ssal_02068

6. S-adenosyl-L-methione:demethylmenaquinol methyltransferase, EC 2.1.1.163
   Demethylmenaquinol + S-Adenosyl-L-methionine <=> S-Adenosyl-homocysteine + H+ + Menaquinol  (cytosol)
   Genes: stf:Ssal_02068

7. Nadh:Menaquinone Oxidoreductase, EC 1.6.5.2
   mql7 + NADH + H+ <=> Menaquinol + NAD  (cytosol)
   Genes: rsp:RSP_3025

8. rxn03397_c, EC 2.1.1.201
   2-Octaprenyl-6-methoxy-1,4-benzoquinone + S-Adenosyl-L-methionine => 2-Octaprenyl-3-methyl-6-methoxy-1,4-benzoquinone + S-Adenosyl-homocysteine + H+  (cytosol)
   Genes: stf:Ssal_02068

Genes: rsp:RSP_3025, bgx:ESN35_02905, bgx:ESN35_09405, mdv:C5Q96_00430, bpsc:BBPC_0404, stf:Ssal_02068

Subsystem: Ubiquinone and other terpenoid-quinone biosynthesis